One subsystem of metabat1.59 (gzampieri/syntrophy), a genome-scale metabolic model of an organism or community that the file does not name: 9 reactions and 4 genes.
The model file names no subsystems; reactions are grouped by the subsystem or pathway that their identifiers have in BiGG, VMH, KEGG or MetaCyc, so a group may be only a fragment of its pathway.

reaction | equation | compartment | EC | gene rule | PMID
chorismate:L-glutamine aminotransferase | L-Glutamine + Chorismate ⇌ L-Glutamate + ADC | cytosol | 2.6.1.85, 6.3.5.8 | metabat1_59__contig889_520 | -
7,8-dihydropteroate:L-glutamate ligase (ADP-forming) | ATP + L-Glutamate + Dihydropteroate → H+ + ADP + Phosphate + Dihydrofolate | cytosol | 6.3.2.12 | - | -
tetrahydromethanopterin:alpha-L-glutamate ligase (ADP-forming) | ATP + L-Glutamate + H4MPT → H+ + ADP + Phosphate + tetrahydrosarcinapterin | cytosol | 6.3.2.33 | - | -
4-amino-4-deoxychorismate pyruvate-lyase | ADC → Pyruvate + H+ + ABEE | cytosol | 4.1.3.38 | - | -
2-amino-4-hydroxy-6-hydroxymethyl-7,8-dihydropteridine:4-aminobenzoate 2-amino-4-hydroxydihydropteridine-6-methenyltransferase | 6-hydroxymethyl dihydropterin + ABEE → H2O + Dihydropteroate | cytosol | 2.5.1.15 | - | -
rxn02430 | NADP + H4MPT ⇌ H+ + NADPH + 7,8-Dihydromethanopterin | cytosol | 1.5.99.15 | metabat1_59__contig889_801 | -
2-Amino-4-hydroxy-6-(erythro-1,2,3-trihydroxypropyl) dihydropteridine triphosphate phosphohydrolase (alkaline optimum) | 3 H2O + 7,8-Dihydroneopterin 3'-triphosphate → 2 H+ + 3 Phosphate + Dihydroneopterin | cytosol | 3.1.3.1 | metabat1_59__contig889_580 | -
2-amino-4-hydroxy-6-(D-erythro-1,2,3-trihydroxypropyl)-7,8-dihydropteridine glycolaldehyde-lyase | Dihydroneopterin → Glycolaldehyde + 6-hydroxymethyl dihydropterin | cytosol | 4.1.2.25 | - | -
ATP:2-amino-4-hydroxy-6-hydroxymethyl-7,8-dihydropteridine 6'-pyrophosphotransferase | ATP + 6-hydroxymethyl dihydropterin → H+ + AMP + 2-Amino-4-hydroxy-6-hydroxymethyl-7-8-dihydropteridinediphosphate | cytosol | 2.7.6.3 | metabat1_59__contig889_569 | -

Genes: metabat1_59__contig889_520, metabat1_59__contig889_801, metabat1_59__contig889_569, metabat1_59__contig889_580

Subsystem: Folate biosynthesis